Sulfur metabolism in an organism or community that the file does not name
Subsystem of SRR9206226.asm1 (Gibbons-Lab/2021_microbiome_course_data), a genome-scale metabolic model of an organism or community that the file does not name. It holds 4 reactions and 2 genes.
The model file names no subsystems; reactions are grouped by the subsystem or pathway that their identifiers have in BiGG, VMH, KEGG or MetaCyc, so a group may be only a fragment of its pathway.

1. Adenosine 5'-phosphosulfate reductase;, EC 1.8.4.10
   Adenosine 5'-phosphosulfate + Reduced thioredoxin → AMP + 2 H+ + Sulfite + Oxidized thioredoxin  (cytosol)
   Genes: k141_18_76 or k141_9_120
   KEGG R07176; MetaNetX MNXR95901

2. FMNH2 dependent monooxygenase
   Reduced FMN + O2 + Taurine → Aminoacetaldehyde + FMN C17H19N4O9P + H2O + H+ + Sulfite  (cytosol)
   MetaNetX MNXR99498

3. Aminoacetaldehyde oxidation
   Aminoacetaldehyde + H2O + NAD+ ⇌ Glycine + 2 H+ + NADH  (cytosol)
   MetaNetX MNXR95752

4. Metanesulfonate reductase  NADPH2, EC 1.8.2.2
   Methanethiol + 3 H2O + 3 NADP+ ⇌ 4 H+ + Methanesulfonate + 3 NADPH  (cytosol)
   MetaNetX MNXR101743

Genes: k141_18_76, k141_9_120